ecModel_batch (SysBioChalmers/EnzymeConstrained_humanModels): Reactions with no subsystem (part 5 of 5)
Organism: Homo sapiens
1986 reactions and 1986 genes.

- 48.7638 prot_pool -> prot_Q99999 in the extracellular. draw_prot_Q99999, encoded by GAL3ST1.
- 28.3172 prot_pool -> prot_Q9BPX1 in the extracellular. draw_prot_Q9BPX1, encoded by HSD17B14.
- 35.5048 prot_pool -> prot_Q9BQ69 in the extracellular. draw_prot_Q9BQ69, encoded by MACROD1.
- 148.853 prot_pool -> prot_Q9BQG0 in the extracellular. draw_prot_Q9BQG0, encoded by MYBBP1A.
- 52.0753 prot_pool -> prot_Q9BQG2 in the extracellular. draw_prot_Q9BQG2, encoded by NUDT12.
- 71.1057 prot_pool -> prot_Q9BQI3 in the extracellular. draw_prot_Q9BQI3, encoded by EIF2AK1.
- 93.6136 prot_pool -> prot_Q9BQK8 in the extracellular. draw_prot_Q9BQK8, encoded by LPIN3.
- 84.0819 prot_pool -> prot_Q9BRB3 in the extracellular. draw_prot_Q9BRB3, encoded by PIGQ.
- 87.5843 prot_pool -> prot_Q9BRC7 in the extracellular. draw_prot_Q9BRC7, encoded by PLCD4.
- 54.0884 prot_pool -> prot_Q9BRR6 in the extracellular. draw_prot_Q9BRR6, encoded by ADPGK.
- 65.5823 prot_pool -> prot_Q9BRS2 in the extracellular. draw_prot_Q9BRS2, encoded by RIOK1.
- 20.7129 prot_pool -> prot_Q9BSD7 in the extracellular. draw_prot_Q9BSD7, encoded by NTPCR.
- 52.5178 prot_pool -> prot_Q9BT22 in the extracellular. draw_prot_Q9BT22, encoded by ALG1.
- 51.09 prot_pool -> prot_Q9BT40 in the extracellular. draw_prot_Q9BT40, encoded by INPP5K.
- 25.3337 prot_pool -> prot_Q9BT43 in the extracellular. draw_prot_Q9BT43, encoded by POLR3GL.
- 23.3612 prot_pool -> prot_Q9BTE0 in the extracellular. draw_prot_Q9BTE0, encoded by NAT9.
- 54.0219 prot_pool -> prot_Q9BTU6 in the extracellular. draw_prot_Q9BTU6, encoded by PI4K2A.
- 54.066 prot_pool -> prot_Q9BTY2 in the extracellular. draw_prot_Q9BTY2, encoded by FUCA2.
- 29.5369 prot_pool -> prot_Q9BTZ2 in the extracellular. draw_prot_Q9BTZ2, encoded by DHRS4.
- 25.5657 prot_pool -> prot_Q9BU02 in the extracellular. draw_prot_Q9BU02, encoded by THTPA.
- 51.342 prot_pool -> prot_Q9BUB5 in the extracellular. draw_prot_Q9BUB5, encoded by MKNK1.
- 60.6111 prot_pool -> prot_Q9BUI4 in the extracellular. draw_prot_Q9BUI4, encoded by POLR3C.
- 38.7343 prot_pool -> prot_Q9BUM1 in the extracellular. draw_prot_Q9BUM1, encoded by G6PC3.
- 27.0486 prot_pool -> prot_Q9BUP3 in the extracellular. draw_prot_Q9BUP3, encoded by HTATIP2.
- 26.7235 prot_pool -> prot_Q9BUT1 in the extracellular. draw_prot_Q9BUT1, encoded by BDH2.
- 54.6543 prot_pool -> prot_Q9BV10 in the extracellular. draw_prot_Q9BV10, encoded by ALG12.
- 39.1495 prot_pool -> prot_Q9BV20 in the extracellular. draw_prot_Q9BV20, encoded by MRI1.
- 38.3304 prot_pool -> prot_Q9BV23 in the extracellular. draw_prot_Q9BV23, encoded by ABHD6.
- 21.4982 prot_pool -> prot_Q9BV57 in the extracellular. draw_prot_Q9BV57, encoded by ADI1.
- 40.4616 prot_pool -> prot_Q9BV79 in the extracellular. draw_prot_Q9BV79, encoded by MECR.
- 56.2524 prot_pool -> prot_Q9BVG9 in the extracellular. draw_prot_Q9BVG9, encoded by PTDSS2.
- 38.4426 prot_pool -> prot_Q9BVH7 in the extracellular. draw_prot_Q9BVH7, encoded by ST6GALNAC5.
- 16.588 prot_pool -> prot_Q9BVJ7 in the extracellular. draw_prot_Q9BVJ7, encoded by DUSP23.
- 60.0869 prot_pool -> prot_Q9BVK2 in the extracellular. draw_prot_Q9BVK2, encoded by ALG8.
- 60.8961 prot_pool -> prot_Q9BVL2 in the extracellular. draw_prot_Q9BVL2, encoded by NUP58.
- 17.3285 prot_pool -> prot_Q9BVM4 in the extracellular. draw_prot_Q9BVM4, encoded by GGACT.
- 63.2823 prot_pool -> prot_Q9BVS4 in the extracellular. draw_prot_Q9BVS4, encoded by RIOK2.
- 75.0189 prot_pool -> prot_Q9BW27 in the extracellular. draw_prot_Q9BW27, encoded by NUP85.
- 32.6624 prot_pool -> prot_Q9BW60 in the extracellular. draw_prot_Q9BW60, encoded by ELOVL1.
- 11.5284 prot_pool -> prot_Q9BW72 in the extracellular. draw_prot_Q9BW72, encoded by HIGD2A.
- 39.1246 prot_pool -> prot_Q9BW91 in the extracellular. draw_prot_Q9BW91, encoded by NUDT9.
- 41.3505 prot_pool -> prot_Q9BWD1 in the extracellular. draw_prot_Q9BWD1, encoded by ACAT2.
- 82.8019 prot_pool -> prot_Q9BWT3 in the extracellular. draw_prot_Q9BWT3, encoded by PAPOLG.
- 56.8018 prot_pool -> prot_Q9BWU1 in the extracellular. draw_prot_Q9BWU1, encoded by CDK19.
- 49.1075 prot_pool -> prot_Q9BX95 in the extracellular. draw_prot_Q9BX95, encoded by SGPP1.
- 30.3308 prot_pool -> prot_Q9BXA6 in the extracellular. draw_prot_Q9BXA6, encoded by TSSK6.
- 35.1621 prot_pool -> prot_Q9BXD5 in the extracellular. draw_prot_Q9BXD5, encoded by NPL.
- 62.7688 prot_pool -> prot_Q9BXM7 in the extracellular. draw_prot_Q9BXM7, encoded by PINK1.
- 115.693 prot_pool -> prot_Q9BXU1 in the extracellular. draw_prot_Q9BXU1, encoded by STK31.
- 21.4454 prot_pool -> prot_Q9BY32 in the extracellular. draw_prot_Q9BY32, encoded by ITPA.
- 25.098 prot_pool -> prot_Q9BY43 in the extracellular. draw_prot_Q9BY43, encoded by CHMP4A.
- 32.5439 prot_pool -> prot_Q9BY49 in the extracellular. draw_prot_Q9BY49, encoded by PECR.
- 21.5421 prot_pool -> prot_Q9BY50 in the extracellular. draw_prot_Q9BY50, encoded by SEC11C.
- 60.9056 prot_pool -> prot_Q9BY64 in the extracellular. draw_prot_Q9BY64, encoded by UGT2B28.
- 45.2138 prot_pool -> prot_Q9BY76 in the extracellular. draw_prot_Q9BY76, encoded by ANGPTL4.
- 73.1012 prot_pool -> prot_Q9BY84 in the extracellular. draw_prot_Q9BY84, encoded by DUSP16.
- 66.5151 prot_pool -> prot_Q9BYC5 in the extracellular. draw_prot_Q9BYC5, encoded by FUT8.
- 44.0523 prot_pool -> prot_Q9BYG0 in the extracellular. draw_prot_Q9BYG0, encoded by B3GNT5.
- 57.8302 prot_pool -> prot_Q9BYT3 in the extracellular. draw_prot_Q9BYT3, encoded by STK33.
- 287.594 prot_pool -> prot_Q9BYW2 in the extracellular. draw_prot_Q9BYW2, encoded by SETD2.
- 62.6801 prot_pool -> prot_Q9BZ23 in the extracellular. draw_prot_Q9BZ23, encoded by PANK2.
- 161.611 prot_pool -> prot_Q9BZ95 in the extracellular. draw_prot_Q9BZ95, encoded by NSD3.
- 96.7496 prot_pool -> prot_Q9BZL6 in the extracellular. draw_prot_Q9BZL6, encoded by PRKD2.
- 21.067 prot_pool -> prot_Q9BZM1 in the extracellular. draw_prot_Q9BZM1, encoded by PLA2G12A.
- 29.2988 prot_pool -> prot_Q9BZX2 in the extracellular. draw_prot_Q9BZX2, encoded by UCK2.
- 77.5442 prot_pool -> prot_Q9C0B5 in the extracellular. draw_prot_Q9C0B5, encoded by ZDHHC5.
- 45.2283 prot_pool -> prot_Q9C0D9 in the extracellular. draw_prot_Q9C0D9, encoded by SELENOI.
- 86.1468 prot_pool -> prot_Q9C0I1 in the extracellular. draw_prot_Q9C0I1, encoded by MTMR12.
- 42.3103 prot_pool -> prot_Q9C0J1 in the extracellular. draw_prot_Q9C0J1, encoded by B3GNT4.
- 36.8287 prot_pool -> prot_Q9GZR5 in the extracellular. draw_prot_Q9GZR5, encoded by ELOVL4.
- 53.9617 prot_pool -> prot_Q9GZS1 in the extracellular. draw_prot_Q9GZS1, encoded by POLR1E.
- 36.5659 prot_pool -> prot_Q9GZT4 in the extracellular. draw_prot_Q9GZT4, encoded by SRR.
- 29.2031 prot_pool -> prot_Q9GZU7 in the extracellular. draw_prot_Q9GZU7, encoded by CTDSP1.
- 19.3981 prot_pool -> prot_Q9GZZ1 in the extracellular. draw_prot_Q9GZZ1, encoded by NAA50.
- 29.1651 prot_pool -> prot_Q9H008 in the extracellular. draw_prot_Q9H008, encoded by LHPP.
- 69.6117 prot_pool -> prot_Q9H093 in the extracellular. draw_prot_Q9H093, encoded by NUAK2.
- 115.729 prot_pool -> prot_Q9H0A0 in the extracellular. draw_prot_Q9H0A0, encoded by NAT10.
- 42.9061 prot_pool -> prot_Q9H0C8 in the extracellular. draw_prot_Q9H0C8, encoded by ILKAP.
- 103.915 prot_pool -> prot_Q9H0K1 in the extracellular. draw_prot_Q9H0K1, encoded by SIK2.
- 14.3653 prot_pool -> prot_Q9H0N5 in the extracellular. draw_prot_Q9H0N5, encoded by PCBD2.
- 37.9477 prot_pool -> prot_Q9H0P0 in the extracellular. draw_prot_Q9H0P0, encoded by NT5C3A.
- 96.7665 prot_pool -> prot_Q9H1B5 in the extracellular. draw_prot_Q9H1B5, encoded by XYLT2.
- 35.6836 prot_pool -> prot_Q9H1D9 in the extracellular. draw_prot_Q9H1D9, encoded by POLR3F.
- 20.8367 prot_pool -> prot_Q9H1M0 in the extracellular. draw_prot_Q9H1M0, encoded by NUP62CL.
- 52.3171 prot_pool -> prot_Q9H237 in the extracellular. draw_prot_Q9H237, encoded by PORCN.
- 41.0158 prot_pool -> prot_Q9H2F3 in the extracellular. draw_prot_Q9H2F3, encoded by HSD3B7.
- 142.693 prot_pool -> prot_Q9H2G2 in the extracellular. draw_prot_Q9H2G2, encoded by SLK.
- 105.405 prot_pool -> prot_Q9H2K8 in the extracellular. draw_prot_Q9H2K8, encoded by TAOK3.
- 40.3538 prot_pool -> prot_Q9H2M3 in the extracellular. draw_prot_Q9H2M3, encoded by BHMT2.
- 37.9198 prot_pool -> prot_Q9H2U2 in the extracellular. draw_prot_Q9H2U2, encoded by PPA2.
- 130.965 prot_pool -> prot_Q9H2X6 in the extracellular. draw_prot_Q9H2X6, encoded by HIPK2.
- 46.0895 prot_pool -> prot_Q9H3H5 in the extracellular. draw_prot_Q9H3H5, encoded by DPAGT1.
- 27.265 prot_pool -> prot_Q9H3S4 in the extracellular. draw_prot_Q9H3S4, encoded by TPK1.
- 49.4592 prot_pool -> prot_Q9H3S5 in the extracellular. draw_prot_Q9H3S5, encoded by PIGM.
- 178.973 prot_pool -> prot_Q9H3S7 in the extracellular. draw_prot_Q9H3S7, encoded by PTPN23.
- 133.742 prot_pool -> prot_Q9H422 in the extracellular. draw_prot_Q9H422, encoded by HIPK3.
- 34.1426 prot_pool -> prot_Q9H477 in the extracellular. draw_prot_Q9H477, encoded by RBKS.
- 35.1709 prot_pool -> prot_Q9H479 in the extracellular. draw_prot_Q9H479, encoded by FN3K.
- 50.0512 prot_pool -> prot_Q9H490 in the extracellular. draw_prot_Q9H490, encoded by PIGU.
- 250.792 prot_pool -> prot_Q9H4A3 in the extracellular. draw_prot_Q9H4A3, encoded by WNK1.
- 72.5951 prot_pool -> prot_Q9H4A4 in the extracellular. draw_prot_Q9H4A4, encoded by RNPEP.
- 71.6289 prot_pool -> prot_Q9H4B4 in the extracellular. draw_prot_Q9H4B4, encoded by PLK3.
- 34.2003 prot_pool -> prot_Q9H4F1 in the extracellular. draw_prot_Q9H4F1, encoded by ST6GALNAC4.
- 28.2535 prot_pool -> prot_Q9H4Y5 in the extracellular. draw_prot_Q9H4Y5, encoded by GSTO2.
- 47.0911 prot_pool -> prot_Q9H553 in the extracellular. draw_prot_Q9H553, encoded by ALG2.
- 46.6818 prot_pool -> prot_Q9H5I1 in the extracellular. draw_prot_Q9H5I1, encoded by SUV39H2.
- 31.3756 prot_pool -> prot_Q9H5J4 in the extracellular. draw_prot_Q9H5J4, encoded by ELOVL6.
- 93.8465 prot_pool -> prot_Q9H6E5 in the extracellular. draw_prot_Q9H6E5, encoded by TUT1.
- 74.7775 prot_pool -> prot_Q9H6R3 in the extracellular. draw_prot_Q9H6R3, encoded by ACSS3.
- 47.6623 prot_pool -> prot_Q9H6R6 in the extracellular. draw_prot_Q9H6R6, encoded by ZDHHC6.
- 69.8628 prot_pool -> prot_Q9H6U8 in the extracellular. draw_prot_Q9H6U8, encoded by ALG9.
- 18.6807 prot_pool -> prot_Q9H773 in the extracellular. draw_prot_Q9H773, encoded by DCTPP1.
- 193.105 prot_pool -> prot_Q9H792 in the extracellular. draw_prot_Q9H792, encoded by PEAK1.
- 49.0968 prot_pool -> prot_Q9H7B4 in the extracellular. draw_prot_Q9H7B4, encoded by SMYD3.
- 27.4511 prot_pool -> prot_Q9H7X0 in the extracellular. draw_prot_Q9H7X0, encoded by NAA60.
- 41.9428 prot_pool -> prot_Q9H7Z7 in the extracellular. draw_prot_Q9H7Z7, encoded by PTGES2.
- 68.7596 prot_pool -> prot_Q9H845 in the extracellular. draw_prot_Q9H845, encoded by ACAD9.
- 36.521 prot_pool -> prot_Q9H8P0 in the extracellular. draw_prot_Q9H8P0, encoded by SRD5A3.
- 56.016 prot_pool -> prot_Q9H8X2 in the extracellular. draw_prot_Q9H8X2, encoded by IPPK.
- 45.9749 prot_pool -> prot_Q9H8X9 in the extracellular. draw_prot_Q9H8X9, encoded by ZDHHC11.
- 37.3152 prot_pool -> prot_Q9H903 in the extracellular. draw_prot_Q9H903, encoded by MTHFD2L.
- 41.0935 prot_pool -> prot_Q9H999 in the extracellular. draw_prot_Q9H999, encoded by PANK3.
- 141.465 prot_pool -> prot_Q9H9B1 in the extracellular. draw_prot_Q9H9B1, encoded by EHMT1.
- 128.228 prot_pool -> prot_Q9H9Y6 in the extracellular. draw_prot_Q9H9Y6, encoded by POLR1B.
- 31.4344 prot_pool -> prot_Q9HA47 in the extracellular. draw_prot_Q9HA47, encoded by UCK1.
- 34.412 prot_pool -> prot_Q9HA64 in the extracellular. draw_prot_Q9HA64, encoded by FN3KRP.
- 34.0049 prot_pool -> prot_Q9HAB8 in the extracellular. draw_prot_Q9HAB8, encoded by PPCS.
- 31.9321 prot_pool -> prot_Q9HAN9 in the extracellular. draw_prot_Q9HAN9, encoded by NMNAT1.
- 57.4914 prot_pool -> prot_Q9HAZ1 in the extracellular. draw_prot_Q9HAZ1, encoded by CLK4.
- 9.02346 prot_pool -> prot_Q9HBF5 in the extracellular. draw_prot_Q9HBF5, encoded by ST20.
- 36.8644 prot_pool -> prot_Q9HBH5 in the extracellular. draw_prot_Q9HBH5, encoded by RDH14.
- 51.8745 prot_pool -> prot_Q9HBH9 in the extracellular. draw_prot_Q9HBH9, encoded by MKNK2.
- 60.1453 prot_pool -> prot_Q9HBI6 in the extracellular. draw_prot_Q9HBI6, encoded by CYP4F11.
- 50.9678 prot_pool -> prot_Q9HBU6 in the extracellular. draw_prot_Q9HBU6, encoded by ETNK1.
- 34.7931 prot_pool -> prot_Q9HC38 in the extracellular. draw_prot_Q9HC38, encoded by GLOD4.
- 35.714 prot_pool -> prot_Q9HC98 in the extracellular. draw_prot_Q9HC98, encoded by NEK6.
- 61.3327 prot_pool -> prot_Q9HCC0 in the extracellular. draw_prot_Q9HCC0, encoded by MCCC2.
- 104.648 prot_pool -> prot_Q9HCG7 in the extracellular. draw_prot_Q9HCG7, encoded by GBA2.
- 93.7939 prot_pool -> prot_Q9HCL2 in the extracellular. draw_prot_Q9HCL2, encoded by GPAM.
- 48.5108 prot_pool -> prot_Q9HCP0 in the extracellular. draw_prot_Q9HCP0, encoded by CSNK1G1.
- 68.3587 prot_pool -> prot_Q9HCQ5 in the extracellular. draw_prot_Q9HCQ5, encoded by GALNT9.
- 12.4331 prot_pool -> prot_Q9HCU8 in the extracellular. draw_prot_Q9HCU8, encoded by POLD4.
- 122.351 prot_pool -> prot_Q9HD43 in the extracellular. draw_prot_Q9HD43, encoded by PTPRH.
- 56.5061 prot_pool -> prot_Q9NNW7 in the extracellular. draw_prot_Q9NNW7, encoded by TXNRD2.
- 51.8349 prot_pool -> prot_Q9NP56 in the extracellular. draw_prot_Q9NP56, encoded by PDE7B.
- 126.055 prot_pool -> prot_Q9NP73 in the extracellular. draw_prot_Q9NP73, encoded by ALG13.
- 22.5742 prot_pool -> prot_Q9NP77 in the extracellular. draw_prot_Q9NP77, encoded by SSU72.
- 88.476 prot_pool -> prot_Q9NP80 in the extracellular. draw_prot_Q9NP80, encoded by PNPLA8.
- 54.8152 prot_pool -> prot_Q9NP87 in the extracellular. draw_prot_Q9NP87, encoded by POLM.
- 25.8616 prot_pool -> prot_Q9NPB1 in the extracellular. draw_prot_Q9NPB1, encoded by NT5M.
- 76.0341 prot_pool -> prot_Q9NPB8 in the extracellular. draw_prot_Q9NPB8, encoded by GPCPD1.
- 40.4989 prot_pool -> prot_Q9NPC4 in the extracellular. draw_prot_Q9NPC4, encoded by A4GALT.
- 41.5545 prot_pool -> prot_Q9NPF2 in the extracellular. draw_prot_Q9NPF2, encoded by CHST11.
- 39.7864 prot_pool -> prot_Q9NPG8 in the extracellular. draw_prot_Q9NPG8, encoded by ZDHHC4.
- 48.854 prot_pool -> prot_Q9NPH0 in the extracellular. draw_prot_Q9NPH0, encoded by ACP6.
- 61.0673 prot_pool -> prot_Q9NPH2 in the extracellular. draw_prot_Q9NPH2, encoded by ISYNA1.
- 14.9603 prot_pool -> prot_Q9NPJ3 in the extracellular. draw_prot_Q9NPJ3, encoded by ACOT13.
- 30.0622 prot_pool -> prot_Q9NQ88 in the extracellular. draw_prot_Q9NQ88, encoded by TIGAR.
- 42.8895 prot_pool -> prot_Q9NQR1 in the extracellular. draw_prot_Q9NQR1, encoded by KMT5A.
- 30.6076 prot_pool -> prot_Q9NQR4 in the extracellular. draw_prot_Q9NQR4, encoded by NIT2.
- 74.8684 prot_pool -> prot_Q9NQU5 in the extracellular. draw_prot_Q9NQU5, encoded by ENSG00000137843.
- 79.748 prot_pool -> prot_Q9NQX3 in the extracellular. draw_prot_Q9NQX3, encoded by GPHN.
- 78.5788 prot_pool -> prot_Q9NR19 in the extracellular. draw_prot_Q9NR19, encoded by ACSS2.
- 59.6078 prot_pool -> prot_Q9NR20 in the extracellular. draw_prot_Q9NR20, encoded by DYRK4.
- 12.2087 prot_pool -> prot_Q9NR33 in the extracellular. draw_prot_Q9NR33, encoded by POLE4.
- 40.3071 prot_pool -> prot_Q9NR45 in the extracellular. draw_prot_Q9NR45, encoded by NANS.
- 332.788 prot_pool -> prot_Q9NR48 in the extracellular. draw_prot_Q9NR48, encoded by ASH1L.
- 57.5121 prot_pool -> prot_Q9NR63 in the extracellular. draw_prot_Q9NR63, encoded by CYP26B1.
- 69.2171 prot_pool -> prot_Q9NRA0 in the extracellular. draw_prot_Q9NRA0, encoded by SPHK2.
- 48.4141 prot_pool -> prot_Q9NRB3 in the extracellular. draw_prot_Q9NRB3, encoded by CHST12.
- 44.8981 prot_pool -> prot_Q9NRC8 in the extracellular. draw_prot_Q9NRC8, encoded by SIRT7.
- 65.6769 prot_pool -> prot_Q9NRF8 in the extracellular. draw_prot_Q9NRF8, encoded by CTPS2.
- 16.8593 prot_pool -> prot_Q9NRF9 in the extracellular. draw_prot_Q9NRF9, encoded by POLE3.
- 84.2756 prot_pool -> prot_Q9NRH2 in the extracellular. draw_prot_Q9NRH2, encoded by SNRK.
- 120.135 prot_pool -> prot_Q9NRM7 in the extracellular. draw_prot_Q9NRM7, encoded by LATS2.
- 35.7756 prot_pool -> prot_Q9NRN7 in the extracellular. draw_prot_Q9NRN7, encoded by AASDHPPT.
- 143.995 prot_pool -> prot_Q9NRP7 in the extracellular. draw_prot_Q9NRP7, encoded by STK36.
- 70.2051 prot_pool -> prot_Q9NRR6 in the extracellular. draw_prot_Q9NRR6, encoded by INPP5E.
- 20.9098 prot_pool -> prot_Q9NRW4 in the extracellular. draw_prot_Q9NRW4, encoded by DUSP22.
- 9.96567 prot_pool -> prot_Q9NRX3 in the extracellular. draw_prot_Q9NRX3, encoded by COXFA4L2.
- 13.8324 prot_pool -> prot_Q9NRX4 in the extracellular. draw_prot_Q9NRX4, encoded by PHPT1.
- 44.0208 prot_pool -> prot_Q9NRZ5 in the extracellular. draw_prot_Q9NRZ5, encoded by AGPAT4.
- 43.3804 prot_pool -> prot_Q9NRZ7 in the extracellular. draw_prot_Q9NRZ7, encoded by AGPAT3.
- 42.2023 prot_pool -> prot_Q9NS00 in the extracellular. draw_prot_Q9NS00, encoded by C1GALT1.
- 54.2661 prot_pool -> prot_Q9NS84 in the extracellular. draw_prot_Q9NS84, encoded by CHST7.
- 66.1149 prot_pool -> prot_Q9NSD9 in the extracellular. draw_prot_Q9NSD9, encoded by FARSB.
- 38.9229 prot_pool -> prot_Q9NSU2 in the extracellular. draw_prot_Q9NSU2, encoded by TREX1.
- 129.17 prot_pool -> prot_Q9NSY1 in the extracellular. draw_prot_Q9NSY1, encoded by BMP2K.
- 43.5729 prot_pool -> prot_Q9NTG7 in the extracellular. draw_prot_Q9NTG7, encoded by SIRT3.
- 115.834 prot_pool -> prot_Q9NTJ4 in the extracellular. draw_prot_Q9NTJ4, encoded by MAN2C1.
- 66.9662 prot_pool -> prot_Q9NTJ5 in the extracellular. draw_prot_Q9NTJ5, encoded by SACM1L.
- 74.8561 prot_pool -> prot_Q9NUB1 in the extracellular. draw_prot_Q9NUB1, encoded by ACSS1.
- 55.7122 prot_pool -> prot_Q9NUD9 in the extracellular. draw_prot_Q9NUD9, encoded by PIGV.
- 42.0305 prot_pool -> prot_Q9NUE0 in the extracellular. draw_prot_Q9NUE0, encoded by ZDHHC18.
- 30.7774 prot_pool -> prot_Q9NUI1 in the extracellular. draw_prot_Q9NUI1, encoded by DECR2.
- 31.5511 prot_pool -> prot_Q9NUN7 in the extracellular. draw_prot_Q9NUN7, encoded by ACER3.
- 42.0718 prot_pool -> prot_Q9NUQ2 in the extracellular. draw_prot_Q9NUQ2, encoded by AGPAT5.
- 62.0488 prot_pool -> prot_Q9NUV7 in the extracellular. draw_prot_Q9NUV7, encoded by SPTLC3.
- 85.9901 prot_pool -> prot_Q9NVE7 in the extracellular. draw_prot_Q9NVE7, encoded by PANK4.
- 44.7811 prot_pool -> prot_Q9NVF9 in the extracellular. draw_prot_Q9NVF9, encoded by ETNK2.
- 49.5169 prot_pool -> prot_Q9NVH6 in the extracellular. draw_prot_Q9NVH6, encoded by TMLHE.
- 29.9877 prot_pool -> prot_Q9NVS9 in the extracellular. draw_prot_Q9NVS9, encoded by PNPO.
- 79.8974 prot_pool -> prot_Q9NVU0 in the extracellular. draw_prot_Q9NVU0, encoded by POLR3E.
- 66.171 prot_pool -> prot_Q9NVV4 in the extracellular. draw_prot_Q9NVV4, encoded by MTPAP.
- 127.784 prot_pool -> prot_Q9NW08 in the extracellular. draw_prot_Q9NW08, encoded by POLR3B.
- 61.8186 prot_pool -> prot_Q9NWM0 in the extracellular. draw_prot_Q9NWM0, encoded by SMOX.
- 48.8424 prot_pool -> prot_Q9NWU1 in the extracellular. draw_prot_Q9NWU1, encoded by OXSM.
- 23.1932 prot_pool -> prot_Q9NWW6 in the extracellular. draw_prot_Q9NWW6, encoded by NMRK1.
- 51.5292 prot_pool -> prot_Q9NWZ3 in the extracellular. draw_prot_Q9NWZ3, encoded by IRAK4.
- 61.1406 prot_pool -> prot_Q9NWZ5 in the extracellular. draw_prot_Q9NWZ5, encoded by UCKL1.
- 17.3165 prot_pool -> prot_Q9NX14 in the extracellular. draw_prot_Q9NX14, encoded by NDUFB11.
- 38.681 prot_pool -> prot_Q9NX62 in the extracellular. draw_prot_Q9NX62, encoded by BPNT2.
- 33.8806 prot_pool -> prot_Q9NXA8 in the extracellular. draw_prot_Q9NXA8, encoded by SIRT5.
- 93.351 prot_pool -> prot_Q9NXE4 in the extracellular. draw_prot_Q9NXE4, encoded by SMPD4.
- 35.1398 prot_pool -> prot_Q9NXF8 in the extracellular. draw_prot_Q9NXF8, encoded by ZDHHC7.
- 43.5512 prot_pool -> prot_Q9NXR7 in the extracellular. draw_prot_Q9NXR7, encoded by BABAM2.
- 46.0215 prot_pool -> prot_Q9NY97 in the extracellular. draw_prot_Q9NY97, encoded by B3GNT2.
- 42.5174 prot_pool -> prot_Q9NYA1 in the extracellular. draw_prot_Q9NYA1, encoded by SPHK1.
- 34.1701 prot_pool -> prot_Q9NYG2 in the extracellular. draw_prot_Q9NYG2, encoded by ZDHHC3.
- 91.1542 prot_pool -> prot_Q9NYL2 in the extracellular. draw_prot_Q9NYL2, encoded by MAP3K20.
- 35.293 prot_pool -> prot_Q9NYP7 in the extracellular. draw_prot_Q9NYP7, encoded by ELOVL5.
- 174.733 prot_pool -> prot_Q9NYU1 in the extracellular. draw_prot_Q9NYU1, encoded by UGGT2.
- 177.188 prot_pool -> prot_Q9NYU2 in the extracellular. draw_prot_Q9NYU2, encoded by UGGT1.
- 164.154 prot_pool -> prot_Q9NYV4 in the extracellular. draw_prot_Q9NYV4, encoded by CDK12.
- 82.9935 prot_pool -> prot_Q9NYW8 in the extracellular. draw_prot_Q9NYW8, encoded by RBAK.
- 78.2359 prot_pool -> prot_Q9NYY3 in the extracellular. draw_prot_Q9NYY3, encoded by PLK2.
- 36.034 prot_pool -> prot_Q9NZ01 in the extracellular. draw_prot_Q9NZ01, encoded by TECR.
- 70.1047 prot_pool -> prot_Q9NZB8 in the extracellular. draw_prot_Q9NZB8, encoded by MOCS1.
- 46.6763 prot_pool -> prot_Q9NZC7 in the extracellular. draw_prot_Q9NZC7, encoded by WWOX.
- 125.215 prot_pool -> prot_Q9NZJ5 in the extracellular. draw_prot_Q9NZJ5, encoded by EIF2AK3.
- 41.0536 prot_pool -> prot_Q9NZJ6 in the extracellular. draw_prot_Q9NZJ6, encoded by COQ3.
- 20.3058 prot_pool -> prot_Q9NZJ9 in the extracellular. draw_prot_Q9NZJ9, encoded by NUDT4.
- 86.7006 prot_pool -> prot_Q9NZL6 in the extracellular. draw_prot_Q9NZL6, encoded by RGL1.
- 37.5515 prot_pool -> prot_Q9NZL9 in the extracellular. draw_prot_Q9NZL9, encoded by MAT2B.
- 43.159 prot_pool -> prot_Q9P035 in the extracellular. draw_prot_Q9P035, encoded by HACD3.
- 16.6982 prot_pool -> prot_Q9P0J0 in the extracellular. draw_prot_Q9P0J0, encoded by NDUFA13.
- 61.0535 prot_pool -> prot_Q9P0J1 in the extracellular. draw_prot_Q9P0J1, encoded by PDP1.
- 27.893 prot_pool -> prot_Q9P0L0 in the extracellular. draw_prot_Q9P0L0, encoded by VAPA.
- 13.9036 prot_pool -> prot_Q9P1U0 in the extracellular. draw_prot_Q9P1U0, encoded by POLR1H.
- 34.1902 prot_pool -> prot_Q9P1W9 in the extracellular. draw_prot_Q9P1W9, encoded by PIM2.
- 86.0315 prot_pool -> prot_Q9P1Z3 in the extracellular. draw_prot_Q9P1Z3, encoded by HCN3.
- 258.712 prot_pool -> prot_Q9P212 in the extracellular. draw_prot_Q9P212, encoded by PLCE1.
- 46.5283 prot_pool -> prot_Q9P289 in the extracellular. draw_prot_Q9P289, encoded by STK26.
- 85.9477 prot_pool -> prot_Q9P2E5 in the extracellular. draw_prot_Q9P2E5, encoded by CHPF2.
- 134.465 prot_pool -> prot_Q9P2J5 in the extracellular. draw_prot_Q9P2J5, encoded by LARS1.
- 59.9776 prot_pool -> prot_Q9P2J9 in the extracellular. draw_prot_Q9P2J9, encoded by PDP2.
- 186.909 prot_pool -> prot_Q9P2K8 in the extracellular. draw_prot_Q9P2K8, encoded by EIF2AK4.
- 50.3168 prot_pool -> prot_Q9P2R7 in the extracellular. draw_prot_Q9P2R7, encoded by SUCLA2.
- 37.874 prot_pool -> prot_Q9P2T1 in the extracellular. draw_prot_Q9P2T1, encoded by GMPR2.
- 10.0936 prot_pool -> prot_Q9P2X0 in the extracellular. draw_prot_Q9P2X0, encoded by DPM3.
- 95.7502 prot_pool -> prot_Q9UBC3 in the extracellular. draw_prot_Q9UBC3, encoded by DNMT3B.
- 25.1758 prot_pool -> prot_Q9UBD9 in the extracellular. draw_prot_Q9UBD9, encoded by CLCF1.
- 58.2826 prot_pool -> prot_Q9UBE8 in the extracellular. draw_prot_Q9UBE8, encoded by NLK.
- 91.3782 prot_pool -> prot_Q9UBF8 in the extracellular. draw_prot_Q9UBF8, encoded by PI4KB.
- 70.2933 prot_pool -> prot_Q9UBL6 in the extracellular. draw_prot_Q9UBL6, encoded by CPNE7.
- 22.1337 prot_pool -> prot_Q9UBM1 in the extracellular. draw_prot_Q9UBM1, encoded by PEMT.
- 54.4888 prot_pool -> prot_Q9UBM7 in the extracellular. draw_prot_Q9UBM7, encoded by DHCR7.
- 20.5055 prot_pool -> prot_Q9UBQ0 in the extracellular. draw_prot_Q9UBQ0, encoded by VPS29.
- 37.4654 prot_pool -> prot_Q9UBQ6 in the extracellular. draw_prot_Q9UBQ6, encoded by EXTL2.
- 35.668 prot_pool -> prot_Q9UBQ7 in the extracellular. draw_prot_Q9UBQ7, encoded by GRHPR.
- 33.8676 prot_pool -> prot_Q9UBR2 in the extracellular. draw_prot_Q9UBR2, encoded by CTSZ.
- 53.4548 prot_pool -> prot_Q9UBS0 in the extracellular. draw_prot_Q9UBS0, encoded by RPS6KB2.
- 98.8076 prot_pool -> prot_Q9UBT6 in the extracellular. draw_prot_Q9UBT6, encoded by POLK.
- 37.4055 prot_pool -> prot_Q9UBV7 in the extracellular. draw_prot_Q9UBV7, encoded by B4GALT7.
- 53.3655 prot_pool -> prot_Q9UBX1 in the extracellular. draw_prot_Q9UBX1, encoded by CTSF.
- 102.131 prot_pool -> prot_Q9UDR5 in the extracellular. draw_prot_Q9UDR5, encoded by AASS.
- 7.30838 prot_pool -> prot_Q9UDW1 in the extracellular. draw_prot_Q9UDW1, encoded by UQCR10.
- 46.5577 prot_pool -> prot_Q9UEE5 in the extracellular. draw_prot_Q9UEE5, encoded by STK17A.
- 59.4736 prot_pool -> prot_Q9UEW8 in the extracellular. draw_prot_Q9UEW8, encoded by STK39.
- 46.6712 prot_pool -> prot_Q9UG56 in the extracellular. draw_prot_Q9UG56, encoded by PISD.
- 63.0658 prot_pool -> prot_Q9UGJ0 in the extracellular. draw_prot_Q9UGJ0, encoded by PRKAG2.
- 63.4819 prot_pool -> prot_Q9UGP5 in the extracellular. draw_prot_Q9UGP5, encoded by POLL.
- 83.6411 prot_pool -> prot_Q9UHD2 in the extracellular. draw_prot_Q9UHD2, encoded by TBK1.
- 56.6395 prot_pool -> prot_Q9UHG3 in the extracellular. draw_prot_Q9UHG3, encoded by PCYOX1.
- 49.1853 prot_pool -> prot_Q9UHH9 in the extracellular. draw_prot_Q9UHH9, encoded by IP6K2.
- 42.3864 prot_pool -> prot_Q9UHK6 in the extracellular. draw_prot_Q9UHK6, encoded by AMACR.
- 54.9105 prot_pool -> prot_Q9UHN1 in the extracellular. draw_prot_Q9UHN1, encoded by POLG2.
- 34.0946 prot_pool -> prot_Q9UHQ9 in the extracellular. draw_prot_Q9UHQ9, encoded by CYB5R1.
- 28.9323 prot_pool -> prot_Q9UHY7 in the extracellular. draw_prot_Q9UHY7, encoded by ENOPH1.
- 17.1142 prot_pool -> prot_Q9UI09 in the extracellular. draw_prot_Q9UI09, encoded by NDUFA12.
- 55.8825 prot_pool -> prot_Q9UI12 in the extracellular. draw_prot_Q9UI12, encoded by ATP6V1H.
- 96.8097 prot_pool -> prot_Q9UI17 in the extracellular. draw_prot_Q9UI17, encoded by DMGDH.
- 42.0212 prot_pool -> prot_Q9UIJ5 in the extracellular. draw_prot_Q9UIJ5, encoded by ZDHHC2.
- 25.5652 prot_pool -> prot_Q9UIJ7 in the extracellular. draw_prot_Q9UIJ7, encoded by AK3.
- 42.8976 prot_pool -> prot_Q9UIK4 in the extracellular. draw_prot_Q9UIK4, encoded by DAPK2.
- 33.8925 prot_pool -> prot_Q9UIY3 in the extracellular. draw_prot_Q9UIY3, encoded by RWDD2A.
- 70.4665 prot_pool -> prot_Q9UJ14 in the extracellular. draw_prot_Q9UJ14, encoded by GGT7.
- 41.9389 prot_pool -> prot_Q9UJ37 in the extracellular. draw_prot_Q9UJ37, encoded by ST6GALNAC2.
- 37.3754 prot_pool -> prot_Q9UJ70 in the extracellular. draw_prot_Q9UJ70, encoded by NAGK.
- 63.728 prot_pool -> prot_Q9UJ83 in the extracellular. draw_prot_Q9UJ83, encoded by HACL1.
- 32.5931 prot_pool -> prot_Q9UJA2 in the extracellular. draw_prot_Q9UJA2, encoded by CRLS1.
- 83.8712 prot_pool -> prot_Q9UK32 in the extracellular. draw_prot_Q9UK32, encoded by RPS6KA6.
- 154.942 prot_pool -> prot_Q9UKE5 in the extracellular. draw_prot_Q9UKE5, encoded by TNIK.
- 70.1777 prot_pool -> prot_Q9UKG9 in the extracellular. draw_prot_Q9UKG9, encoded by CROT.
- 86.6989 prot_pool -> prot_Q9UKI8 in the extracellular. draw_prot_Q9UKI8, encoded by TLK1.
- 24.3273 prot_pool -> prot_Q9UKK9 in the extracellular. draw_prot_Q9UKK9, encoded by NUDT5.
- 79.5791 prot_pool -> prot_Q9UKM7 in the extracellular. draw_prot_Q9UKM7, encoded by MAN1B1.
- 45.0694 prot_pool -> prot_Q9UKU7 in the extracellular. draw_prot_Q9UKU7, encoded by ACAD8.
- 50.1435 prot_pool -> prot_Q9UKX7 in the extracellular. draw_prot_Q9UKX7, encoded by NUP50.
- 109.772 prot_pool -> prot_Q9UL01 in the extracellular. draw_prot_Q9UL01, encoded by DSE.
- 101.036 prot_pool -> prot_Q9UL12 in the extracellular. draw_prot_Q9UL12, encoded by SARDH.
- 138.251 prot_pool -> prot_Q9UL54 in the extracellular. draw_prot_Q9UL54, encoded by TAOK2.
- 75.99 prot_pool -> prot_Q9ULC5 in the extracellular. draw_prot_Q9ULC5, encoded by ACSL5.
- 81.4424 prot_pool -> prot_Q9ULC8 in the extracellular. draw_prot_Q9ULC8, encoded by ZDHHC8.
- 213.67 prot_pool -> prot_Q9ULV0 in the extracellular. draw_prot_Q9ULV0, encoded by MYO5B.
- 293.514 prot_pool -> prot_Q9UMN6 in the extracellular. draw_prot_Q9UMN6, encoded by KMT2B.
- 34.2251 prot_pool -> prot_Q9UMR5 in the extracellular. draw_prot_Q9UMR5, encoded by PPT2.
- 83.0052 prot_pool -> prot_Q9UNA4 in the extracellular. draw_prot_Q9UNA4, encoded by POLI.
- 66.5733 prot_pool -> prot_Q9UNH5 in the extracellular. draw_prot_Q9UNH5, encoded by CDC14A.
- 37.6871 prot_pool -> prot_Q9UNI6 in the extracellular. draw_prot_Q9UNI6, encoded by DUSP12.
- 47.9893 prot_pool -> prot_Q9UNP4 in the extracellular. draw_prot_Q9UNP4, encoded by ST3GAL5.
- 58.0679 prot_pool -> prot_Q9UNU6 in the extracellular. draw_prot_Q9UNU6, encoded by CYP8B1.
- 55.0508 prot_pool -> prot_Q9UNW1 in the extracellular. draw_prot_Q9UNW1, encoded by MINPP1.
- 60.9381 prot_pool -> prot_Q9UP65 in the extracellular. draw_prot_Q9UP65, encoded by PLA2G4C.
- 59.2673 prot_pool -> prot_Q9UPQ8 in the extracellular. draw_prot_Q9UPQ8, encoded by DOLK.
- 194.001 prot_pool -> prot_Q9UPQ9 in the extracellular. draw_prot_Q9UPQ9, encoded by TNRC6B.
- 125.864 prot_pool -> prot_Q9UPR0 in the extracellular. draw_prot_Q9UPR0, encoded by PLCL2.
- 212.802 prot_pool -> prot_Q9UPS6 in the extracellular. draw_prot_Q9UPS6, encoded by SETD1B.
- 71.4263 prot_pool -> prot_Q9UPZ9 in the extracellular. draw_prot_Q9UPZ9, encoded by CILK1.
- 48.0135 prot_pool -> prot_Q9UQ07 in the extracellular. draw_prot_Q9UQ07, encoded by MOK.
- 97.7454 prot_pool -> prot_Q9UQ16 in the extracellular. draw_prot_Q9UQ16, encoded by DNM3.
- 48.2516 prot_pool -> prot_Q9UQ49 in the extracellular. draw_prot_Q9UQ49, encoded by NEU3.
- 63.1979 prot_pool -> prot_Q9UQ53 in the extracellular. draw_prot_Q9UQ53, encoded by MGAT4B.
- 91.3606 prot_pool -> prot_Q9UQ88 in the extracellular. draw_prot_Q9UQ88, encoded by CDK11A.
- 36.4451 prot_pool -> prot_Q9UQK1 in the extracellular. draw_prot_Q9UQK1, encoded by PPP1R3C.
- 71.9672 prot_pool -> prot_Q9Y217 in the extracellular. draw_prot_Q9Y217, encoded by MTMR6.
- 79.2741 prot_pool -> prot_Q9Y223 in the extracellular. draw_prot_Q9Y223, encoded by GNE.
- 70.2547 prot_pool -> prot_Q9Y227 in the extracellular. draw_prot_Q9Y227, encoded by ENTPD4.
- 42.4787 prot_pool -> prot_Q9Y234 in the extracellular. draw_prot_Q9Y234, encoded by LIPT1.
- 55.7739 prot_pool -> prot_Q9Y243 in the extracellular. draw_prot_Q9Y243, encoded by AKT3.
- 61.1482 prot_pool -> prot_Q9Y251 in the extracellular. draw_prot_Q9Y251, encoded by HPSE.
- 78.4128 prot_pool -> prot_Q9Y253 in the extracellular. draw_prot_Q9Y253, encoded by POLH.
- 45.271 prot_pool -> prot_Q9Y259 in the extracellular. draw_prot_Q9Y259, encoded by CHKB.
- 38.2132 prot_pool -> prot_Q9Y274 in the extracellular. draw_prot_Q9Y274, encoded by ST3GAL6.
- 41.5007 prot_pool -> prot_Q9Y278 in the extracellular. draw_prot_Q9Y278, encoded by HS3ST2.
- 57.5631 prot_pool -> prot_Q9Y285 in the extracellular. draw_prot_Q9Y285, encoded by FARSA.
- 42.5339 prot_pool -> prot_Q9Y2A9 in the extracellular. draw_prot_Q9Y2A9, encoded by B3GNT3.
- 28.5311 prot_pool -> prot_Q9Y2B2 in the extracellular. draw_prot_Q9Y2B2, encoded by PIGL.
- 47.6725 prot_pool -> prot_Q9Y2C2 in the extracellular. draw_prot_Q9Y2C2, encoded by UST.
- 36.1888 prot_pool -> prot_Q9Y2C3 in the extracellular. draw_prot_Q9Y2C3, encoded by B3GALT5.
- 36.4334 prot_pool -> prot_Q9Y2D0 in the extracellular. draw_prot_Q9Y2D0, encoded by CA5B.
- 113.978 prot_pool -> prot_Q9Y2E5 in the extracellular. draw_prot_Q9Y2E5, encoded by MAN2B2.
- 54.0022 prot_pool -> prot_Q9Y2H1 in the extracellular. draw_prot_Q9Y2H1, encoded by STK38L.
- 128.406 prot_pool -> prot_Q9Y2H2 in the extracellular. draw_prot_Q9Y2H2, encoded by INPP5F.
- 170.676 prot_pool -> prot_Q9Y2H9 in the extracellular. draw_prot_Q9Y2H9, encoded by MAST1.
- 237.134 prot_pool -> prot_Q9Y2I7 in the extracellular. draw_prot_Q9Y2I7, encoded by PIKFYVE.
- 139.979 prot_pool -> prot_Q9Y2K2 in the extracellular. draw_prot_Q9Y2K2, encoded by SIK3.
- 75.3846 prot_pool -> prot_Q9Y2P5 in the extracellular. draw_prot_Q9Y2P5, encoded by SLC27A5.
- 131.368 prot_pool -> prot_Q9Y2Q0 in the extracellular. draw_prot_Q9Y2Q0, encoded by ATP8A1.
- 25.4967 prot_pool -> prot_Q9Y2Q3 in the extracellular. draw_prot_Q9Y2Q3, encoded by GSTK1.
- 91.7039 prot_pool -> prot_Q9Y2R2 in the extracellular. draw_prot_Q9Y2R2, encoded by PTPN22.
- 35.419 prot_pool -> prot_Q9Y2S2 in the extracellular. draw_prot_Q9Y2S2, encoded by CRYL1.
- 69.7404 prot_pool -> prot_Q9Y2U5 in the extracellular. draw_prot_Q9Y2U5, encoded by MAP3K2.
- 12.3359 prot_pool -> prot_Q9Y2Y1 in the extracellular. draw_prot_Q9Y2Y1, encoded by POLR3K.
- 50.8696 prot_pool -> prot_Q9Y2Z9 in the extracellular. draw_prot_Q9Y2Z9, encoded by COQ6.
- 43.7476 prot_pool -> prot_Q9Y303 in the extracellular. draw_prot_Q9Y303, encoded by AMDHD2.
- 49.9013 prot_pool -> prot_Q9Y305 in the extracellular. draw_prot_Q9Y305, encoded by ACOT9.
- 35.2304 prot_pool -> prot_Q9Y315 in the extracellular. draw_prot_Q9Y315, encoded by DERA.
- 40.7959 prot_pool -> prot_Q9Y371 in the extracellular. draw_prot_Q9Y371, encoded by SH3GLB1.
- 40.9152 prot_pool -> prot_Q9Y397 in the extracellular. draw_prot_Q9Y397, encoded by ZDHHC9.
- 20.0612 prot_pool -> prot_Q9Y3D8 in the extracellular. draw_prot_Q9Y3D8, encoded by AK6.
- 75.713 prot_pool -> prot_Q9Y3L3 in the extracellular. draw_prot_Q9Y3L3, encoded by SH3BP1.
- 69.1976 prot_pool -> prot_Q9Y463 in the extracellular. draw_prot_Q9Y463, encoded by DYRK1B.
- 98.0812 prot_pool -> prot_Q9Y487 in the extracellular. draw_prot_Q9Y487, encoded by ATP6V0A2.
- 114.951 prot_pool -> prot_Q9Y4D2 in the extracellular. draw_prot_Q9Y4D2, encoded by DAGLA.
- 86.7239 prot_pool -> prot_Q9Y4K0 in the extracellular. draw_prot_Q9Y4K0, encoded by LOXL2.
- 95.039 prot_pool -> prot_Q9Y4K4 in the extracellular. draw_prot_Q9Y4K4, encoded by MAP4K5.
- 59.9255 prot_pool -> prot_Q9Y4X1 in the extracellular. draw_prot_Q9Y4X1, encoded by UGT2A1.
- 17.0245 prot_pool -> prot_Q9Y530 in the extracellular. draw_prot_Q9Y530, encoded by OARD1.
- 22.9176 prot_pool -> prot_Q9Y535 in the extracellular. draw_prot_Q9Y535, encoded by POLR3H.
- 104.399 prot_pool -> prot_Q9Y5B0 in the extracellular. draw_prot_Q9Y5B0, encoded by CTDP1.
- 42.4913 prot_pool -> prot_Q9Y5B8 in the extracellular. draw_prot_Q9Y5B8, encoded by NME7.
- 28.2625 prot_pool -> prot_Q9Y5K8 in the extracellular. draw_prot_Q9Y5K8, encoded by ATP6V1D.
- 70.8341 prot_pool -> prot_Q9Y5P4 in the extracellular. draw_prot_Q9Y5P4, encoded by CERT1.
- 39.8341 prot_pool -> prot_Q9Y5P6 in the extracellular. draw_prot_Q9Y5P6, encoded by GMPPB.
- 65.0602 prot_pool -> prot_Q9Y5P8 in the extracellular. draw_prot_Q9Y5P8, encoded by ENSG00000167393.
- 51.1446 prot_pool -> prot_Q9Y5Q0 in the extracellular. draw_prot_Q9Y5Q0, encoded by FADS3.
- 194.314 prot_pool -> prot_Q9Y5S2 in the extracellular. draw_prot_Q9Y5S2, encoded by CDC42BPB.
- 56.794 prot_pool -> prot_Q9Y5X9 in the extracellular. draw_prot_Q9Y5X9, encoded by LIPG.
- 36.831 prot_pool -> prot_Q9Y5Z9 in the extracellular. draw_prot_Q9Y5Z9, encoded by UBIAD1.
- 55.0228 prot_pool -> prot_Q9Y600 in the extracellular. draw_prot_Q9Y600, encoded by CSAD.
- 67.7661 prot_pool -> prot_Q9Y616 in the extracellular. draw_prot_Q9Y616, encoded by IRAK3.
- 40.4223 prot_pool -> prot_Q9Y617 in the extracellular. draw_prot_Q9Y617, encoded by PSAT1.
- 58.1801 prot_pool -> prot_Q9Y672 in the extracellular. draw_prot_Q9Y672, encoded by ALG6.
- 36.9458 prot_pool -> prot_Q9Y673 in the extracellular. draw_prot_Q9Y673, encoded by ALG5.
- 11.8047 prot_pool -> prot_Q9Y6A9 in the extracellular. draw_prot_Q9Y6A9, encoded by SPCS1.
- 49.3075 prot_pool -> prot_Q9Y6E0 in the extracellular. draw_prot_Q9Y6E0, encoded by STK24.
- 35.8179 prot_pool -> prot_Q9Y6J8 in the extracellular. draw_prot_Q9Y6J8, encoded by STYXL1.
- 46.5531 prot_pool -> prot_Q9Y6K0 in the extracellular. draw_prot_Q9Y6K0, encoded by CEPT1.
- 101.857 prot_pool -> prot_Q9Y6K1 in the extracellular. draw_prot_Q9Y6K1, encoded by DNMT3A.
- 51.388 prot_pool -> prot_Q9Y6M4 in the extracellular. draw_prot_Q9Y6M4, encoded by CSNK1G3.
- 21.8307 prot_pool -> prot_Q9Y6M9 in the extracellular. draw_prot_Q9Y6M9, encoded by NDUFB9.
- 181.683 prot_pool -> prot_Q9Y6R4 in the extracellular. draw_prot_Q9Y6R4, encoded by MAP3K4.
- 52.6417 prot_pool -> prot_Q9Y6W6 in the extracellular. draw_prot_Q9Y6W6, encoded by DUSP10.